One subsystem of P2_D5 (Mvgnu/glyclact), a genome-scale metabolic model of an organism or community that the file does not name: 37 reactions and 44 genes.
The model file names no subsystems; reactions are grouped by the subsystem or pathway that their identifiers have in BiGG, VMH, KEGG or MetaCyc, so a group may be only a fragment of its pathway.

1. Murein D,D-endopeptidase (murein3px4p) (periplasm)
   H2O + Two disacharide linked murein units, tripeptide crosslinked tetrapeptide (A2pm->D-ala) (middle of chain) -> Two linked disacharide tetrapeptide and tripeptide murein units (uncrosslinked, middle of chain)  (periplasm)
   Genes: NAIGPMMC_00683 or NAIGPMMC_01034 or NAIGPMMC_01701 or NAIGPMMC_02410 or NAIGPMMC_03453 or NAIGPMMC_03549 or NAIGPMMC_04150
   MetaNetX MNXR101435

2. Murein lytic transglycosylase (murein4p3p) (periplasm)
   Two linked disacharide tetrapeptide and tripeptide murein units (uncrosslinked, middle of chain) -> N-Acetyl-D-glucosamine(anhydrous)N-Acetylmuramyl-tripeptide + N-Acetyl-D-glucosamine(anhydrous)N-Acetylmuramyl-tetrapeptide  (periplasm)
   Genes: NAIGPMMC_02254 or NAIGPMMC_02972 or NAIGPMMC_03228 or NAIGPMMC_03668 or NAIGPMMC_04047 or NAIGPMMC_04181 or NAIGPMMC_04279 or NAIGPMMC_04336
   MetaNetX MNXR143246

3. N-Acetyl-D-glucosamine(anhydrous)N-Acetylmuramyl-tripeptide amidase (periplasm)
   N-Acetyl-D-glucosamine(anhydrous)N-Acetylmuramyl-tripeptide + H2O -> L-alanine-D-glutamate-meso-2,6-diaminoheptanedioate + N-Acetyl-D-glucosamine(anhydrous)N-Acetylmuramic acid  (periplasm)
   Genes: NAIGPMMC_02350 or NAIGPMMC_02506 or NAIGPMMC_04154 or NAIGPMMC_04342
   MetaNetX MNXR95543

4. Tripeptide (LalaDgluMdap) transport via ABC system (periplasm)
   L-alanine-D-glutamate-meso-2,6-diaminoheptanedioate [periplasm] + ATP [cytosol] + H2O [cytosol] -> L-alanine-D-glutamate-meso-2,6-diaminoheptanedioate [cytosol] + ADP [cytosol] + H+ [cytosol] + Phosphate [cytosol]
   Genes: NAIGPMMC_00206 or (NAIGPMMC_03544 and NAIGPMMC_03545 and NAIGPMMC_03546 and NAIGPMMC_03547) or (NAIGPMMC_01413 and NAIGPMMC_01494 and NAIGPMMC_01495 and NAIGPMMC_01496 and NAIGPMMC_01497) or (NAIGPMMC_01494 and NAIGPMMC_01495 and NAIGPMMC_01496 and NAIGPMMC_01497 and NAIGPMMC_01498)
   MetaNetX MNXR94970

5. L-alanyl-gamma-D-glutamyl-meso-diaminopimelate hydrolase
   L-alanine-D-glutamate-meso-2,6-diaminoheptanedioate + H2O -> Meso-2,6-Diaminoheptanedioate + L-alanine-D-glutamate  (cytosol)
   Genes: NAIGPMMC_01414
   MetaNetX MNXR101002

6. L-alanyl-gamma-glutamate epimerase, EC 5.1.1.20
   L-alanine-D-glutamate <-> L-alanine-L-glutamate  (cytosol)
   Genes: NAIGPMMC_01415
   Rhea 28394, 28395; KEGG R10938; MetaNetX MNXR95690

7. L-alanyl-gamma-L-glutamate peptidase, EC 3.4.13.18
   L-alanine-L-glutamate + H2O -> L-Alanine + L-Glutamate  (cytosol)
   Genes: NAIGPMMC_04219
   Rhea 29335, 29336; MetaNetX MNXR101011

8. UDP-N-acetylmuramate:L-alanyl-gamma-D-glutamyl-meso-diaminopimelate ligase
   L-alanine-D-glutamate-meso-2,6-diaminoheptanedioate + ATP + UDP-N-acetylmuramate -> ADP + H+ + Phosphate + UDP-N-acetylmuramoyl-L-alanyl-D-gamma-glutamyl-meso-2,6-diaminopimelate  (cytosol)
   Genes: NAIGPMMC_04378
   MetaNetX MNXR143440

9. GlcNAc-anhMurNAc transport in via proton symport (periplasm)
   N-Acetyl-D-glucosamine(anhydrous)N-Acetylmuramic acid [periplasm] + H+ [periplasm] -> N-Acetyl-D-glucosamine(anhydrous)N-Acetylmuramic acid [cytosol] + H+ [cytosol]
   Genes: NAIGPMMC_03041
   MetaNetX MNXR95555

10. N-Acetyl-D-glucosamine(anhydrous)N-Acetylmuramyl beta -1,4-N-acetylglucosaminidase
   N-Acetyl-D-glucosamine(anhydrous)N-Acetylmuramic acid + H2O -> N-Acetyl-D-glucosamine + 1,6-anhydrous-N-Acetylmuramate  (cytosol)
   Genes: NAIGPMMC_03679
   MetaNetX MNXR95550

11. N-acetylglucosamine kinase, EC 2.7.1.59
   N-Acetyl-D-glucosamine + ATP -> N-Acetyl-D-glucosamine 6-phosphate + ADP + H+  (cytosol)
   Genes: NAIGPMMC_01611
   Rhea 17417, 17418; KEGG R01201; MetaNetX MNXR95249

12. 1,6-anhydrous-N-Acetylmuramate kinase
   1,6-anhydrous-N-Acetylmuramate + ATP + H2O -> N-acetylmuramate 6-phosphate + ADP + H+  (cytosol)
   Genes: NAIGPMMC_01049
   MetaNetX MNXR95840

13. GlcNAc-anhMurNAc tripeptide transport in via proton symport (periplasm)
   N-Acetyl-D-glucosamine(anhydrous)N-Acetylmuramyl-tripeptide [periplasm] + H+ [periplasm] -> N-Acetyl-D-glucosamine(anhydrous)N-Acetylmuramyl-tripeptide [cytosol] + H+ [cytosol]
   Genes: NAIGPMMC_03041
   MetaNetX MNXR95545

14. N-Acetyl-D-glucosamine(anhydrous)N-Acetylmuramyl-tripeptide amidase
   N-Acetyl-D-glucosamine(anhydrous)N-Acetylmuramyl-tripeptide + H2O -> L-alanine-D-glutamate-meso-2,6-diaminoheptanedioate + N-Acetyl-D-glucosamine(anhydrous)N-Acetylmuramic acid  (cytosol)
   Genes: NAIGPMMC_02885
   MetaNetX MNXR95543

15. N-Acetyl-D-glucosamine(anhydrous)N-Acetylmuramyl-tripeptide beta -1,4-N-acetylglucosaminidase
   N-Acetyl-D-glucosamine(anhydrous)N-Acetylmuramyl-tripeptide + H2O -> N-Acetyl-D-glucosamine + 1,6-anhydrous-N-Acetylmuramyl-tripeptide  (cytosol)
   Genes: NAIGPMMC_03679
   MetaNetX MNXR95544

16. Anhydrous-N-Acetylmuramyl-tripeptide amidase
   1,6-anhydrous-N-Acetylmuramyl-tripeptide + H2O -> L-alanine-D-glutamate-meso-2,6-diaminoheptanedioate + 1,6-anhydrous-N-Acetylmuramate  (cytosol)
   Genes: NAIGPMMC_02885
   MetaNetX MNXR95792

17. N-Acetyl-D-glucosamine(anhydrous)N-Acetylmuramyl-tetrapeptide amidase (periplasm)
   N-Acetyl-D-glucosamine(anhydrous)N-Acetylmuramyl-tetrapeptide + H2O -> L-alanine-D-glutamate-meso-2,6-diaminoheptanedioate-D-alanine + N-Acetyl-D-glucosamine(anhydrous)N-Acetylmuramic acid  (periplasm)
   Genes: NAIGPMMC_02350 or NAIGPMMC_02506 or NAIGPMMC_04154 or NAIGPMMC_04342
   MetaNetX MNXR95546

18. Tetrapeptide L,D-carboxypeptidase (periplasm)
   L-alanine-D-glutamate-meso-2,6-diaminoheptanedioate-D-alanine + H2O -> L-alanine-D-glutamate-meso-2,6-diaminoheptanedioate + D-Alanine  (periplasm)
   Genes: NAIGPMMC_03549
   MetaNetX MNXR95049

19. Tetrapeptide (LalaDgluMdapDala) transport via ABC system (periplasm)
   L-alanine-D-glutamate-meso-2,6-diaminoheptanedioate-D-alanine [periplasm] + ATP [cytosol] + H2O [cytosol] -> L-alanine-D-glutamate-meso-2,6-diaminoheptanedioate-D-alanine [cytosol] + ADP [cytosol] + H+ [cytosol] + Phosphate [cytosol]
   Genes: NAIGPMMC_00206 or (NAIGPMMC_01494 and NAIGPMMC_01495 and NAIGPMMC_01496 and NAIGPMMC_01497) or (NAIGPMMC_03544 and NAIGPMMC_03545 and NAIGPMMC_03546 and NAIGPMMC_03547) or (NAIGPMMC_01494 and NAIGPMMC_01495 and NAIGPMMC_01496 and NAIGPMMC_01497 and NAIGPMMC_01498)
   MetaNetX MNXR95050

20. Tetrapeptide L,D-carboxypeptidase
   L-alanine-D-glutamate-meso-2,6-diaminoheptanedioate-D-alanine + H2O -> L-alanine-D-glutamate-meso-2,6-diaminoheptanedioate + D-Alanine  (cytosol)
   Genes: NAIGPMMC_03227
   MetaNetX MNXR95049

21. UDP-N-acetylmuramate:L-alanyl-gamma-D-glutamyl-meso-diaminopimelate-D-alanine ligase
   L-alanine-D-glutamate-meso-2,6-diaminoheptanedioate-D-alanine + ATP + UDP-N-acetylmuramate -> ADP + H+ + Phosphate + UDP-N-acetylmuramoyl-L-alanyl-D-gamma-glutamyl-meso-2,6-diaminopimelate-D-alanine  (cytosol)
   Genes: NAIGPMMC_04378
   MetaNetX MNXR143441

22. UDP-N-acetylmuramoyl-L-alanyl-D-gamma-glutamyl-meso-2,6-diaminopimelate-D-alanine L,D-carboxypeptidase
   H2O + UDP-N-acetylmuramoyl-L-alanyl-D-gamma-glutamyl-meso-2,6-diaminopimelate-D-alanine -> D-Alanine + UDP-N-acetylmuramoyl-L-alanyl-D-gamma-glutamyl-meso-2,6-diaminopimelate  (cytosol)
   Genes: NAIGPMMC_03227
   MetaNetX MNXR105116

23. N-Acetyl-D-glucosamine(anhydrous)N-Acetylmuramyl-tetrapeptide L,D-carboxypeptidase (periplasmic)
   N-Acetyl-D-glucosamine(anhydrous)N-Acetylmuramyl-tetrapeptide + H2O -> D-Alanine + N-Acetyl-D-glucosamine(anhydrous)N-Acetylmuramyl-tripeptide  (periplasm)
   Genes: NAIGPMMC_03549
   MetaNetX MNXR95547

24. GlcNAc-anhMurNAc tetrapeptide transport in via proton symport (periplasm)
   N-Acetyl-D-glucosamine(anhydrous)N-Acetylmuramyl-tetrapeptide [periplasm] + H+ [periplasm] -> N-Acetyl-D-glucosamine(anhydrous)N-Acetylmuramyl-tetrapeptide [cytosol] + H+ [cytosol]
   Genes: NAIGPMMC_03041
   MetaNetX MNXR95549

25. N-Acetyl-D-glucosamine(anhydrous)N-Acetylmuramyl-tetrapeptide amidase
   N-Acetyl-D-glucosamine(anhydrous)N-Acetylmuramyl-tetrapeptide + H2O -> L-alanine-D-glutamate-meso-2,6-diaminoheptanedioate-D-alanine + N-Acetyl-D-glucosamine(anhydrous)N-Acetylmuramic acid  (cytosol)
   Genes: NAIGPMMC_02885
   MetaNetX MNXR95546

26. N-Acetyl-D-glucosamine(anhydrous)N-Acetylmuramyl-tetrapeptide L,D-carboxypeptidase
   N-Acetyl-D-glucosamine(anhydrous)N-Acetylmuramyl-tetrapeptide + H2O -> D-Alanine + N-Acetyl-D-glucosamine(anhydrous)N-Acetylmuramyl-tripeptide  (cytosol)
   Genes: NAIGPMMC_03227
   MetaNetX MNXR95547

27. N-Acetyl-D-glucosamine(anhydrous)N-Acetylmuramyl-tetrapeptide beta -1,4-N-acetylglucosaminidase
   N-Acetyl-D-glucosamine(anhydrous)N-Acetylmuramyl-tetrapeptide + H2O -> N-Acetyl-D-glucosamine + 1,6-anhydrous-N-Acetylmuramyl-tetrapeptide  (cytosol)
   Genes: NAIGPMMC_03679
   MetaNetX MNXR95548

28. Anhydrous-N-Acetylmuramyl-tetrapeptide amidase
   1,6-anhydrous-N-Acetylmuramyl-tetrapeptide + H2O -> L-alanine-D-glutamate-meso-2,6-diaminoheptanedioate-D-alanine + 1,6-anhydrous-N-Acetylmuramate  (cytosol)
   Genes: NAIGPMMC_02885
   MetaNetX MNXR95793

29. Anhydrous-N-Acetylmuramyl-tetrapeptide L,D-carboxypeptidase
   1,6-anhydrous-N-Acetylmuramyl-tetrapeptide + H2O -> D-Alanine + 1,6-anhydrous-N-Acetylmuramyl-tripeptide  (cytosol)
   Genes: NAIGPMMC_03227
   MetaNetX MNXR95794

30. Murein D,D-endopeptidase (murein5px4p) (periplasm)
   H2O + Two disacharide linked murein units, pentapeptide crosslinked tetrapeptide (A2pm->D-ala) (middle of chain) -> Two linked disacharide pentapeptide and tetrapeptide murein units (uncrosslinked, middle of chain)  (periplasm)
   Genes: NAIGPMMC_00683 or NAIGPMMC_01034 or NAIGPMMC_01701 or NAIGPMMC_02410 or NAIGPMMC_03453 or NAIGPMMC_03549 or NAIGPMMC_04150
   MetaNetX MNXR101436

31. Murein D,D-endopeptidase (murein4px4px4p) (periplasm)
   H2O + Three disacharide linked murein units (tetrapeptide crosslinked tetrapeptide (A2pm->D-ala) & tetrapeptide corsslinked tetrapeptide (A2pm->D-ala)) (middle of chain) -> Three disacharide linked murein units (tetrapeptide crosslinked tetrapeptide (A2pm->D-ala), one uncrosslinked tetrapaptide) (middle of chain)  (periplasm)
   Genes: NAIGPMMC_00683 or NAIGPMMC_01034 or NAIGPMMC_01701 or NAIGPMMC_02410 or NAIGPMMC_03453 or NAIGPMMC_03549 or NAIGPMMC_04150
   MetaNetX MNXR143211

32. Murein lytic transglycosylase (murein4px4p4p) (periplasm)
   Three disacharide linked murein units (tetrapeptide crosslinked tetrapeptide (A2pm->D-ala), one uncrosslinked tetrapaptide) (middle of chain) -> N-Acetyl-D-glucosamine(anhydrous)N-Acetylmuramyl-tetrapeptide + Two disacharide linked murein units, tetrapeptide corsslinked tetrapeptide (A2pm->D-ala) (middle of chain)  (periplasm)
   Genes: NAIGPMMC_02254 or NAIGPMMC_02972 or NAIGPMMC_03228 or NAIGPMMC_03668 or NAIGPMMC_04047 or NAIGPMMC_04181 or NAIGPMMC_04279 or NAIGPMMC_04336
   MetaNetX MNXR143248

33. Murein D,D-endopeptidase (murein4px4p) (periplasm)
   H2O + Two disacharide linked murein units, tetrapeptide corsslinked tetrapeptide (A2pm->D-ala) (middle of chain) -> Two linked disacharide tetrapeptide murein units (uncrosslinked, middle of chain)  (periplasm)
   Genes: NAIGPMMC_00683 or NAIGPMMC_01034 or NAIGPMMC_01701 or NAIGPMMC_02410 or NAIGPMMC_03453 or NAIGPMMC_03549 or NAIGPMMC_04150
   MetaNetX MNXR143210

34. Murein lytic transglycosylase (murein4p4p) (periplasm)
   Two linked disacharide tetrapeptide murein units (uncrosslinked, middle of chain) -> 2 N-Acetyl-D-glucosamine(anhydrous)N-Acetylmuramyl-tetrapeptide  (periplasm)
   Genes: NAIGPMMC_02254 or NAIGPMMC_02972 or NAIGPMMC_03228 or NAIGPMMC_03668 or NAIGPMMC_04047 or NAIGPMMC_04181 or NAIGPMMC_04279 or NAIGPMMC_04336
   MetaNetX MNXR143245

35. Murein L,D-endopeptidase (murein3px3p) (periplasm)
   H2O + Two disacharide linked murein units, tripeptide crosslinked tripeptide (A2pm->A2pm) (middle of chain) -> Two linked disacharide tripeptide murein units (uncrosslinked, middle of chain)  (periplasm)
   Genes: NAIGPMMC_00516 or NAIGPMMC_03453 or NAIGPMMC_03897 or NAIGPMMC_04120 or NAIGPMMC_04288
   MetaNetX MNXR143242

36. Murein lytic transglycosylase (murein3p3p) (periplasm)
   Two linked disacharide tripeptide murein units (uncrosslinked, middle of chain) -> 2 N-Acetyl-D-glucosamine(anhydrous)N-Acetylmuramyl-tripeptide  (periplasm)
   Genes: NAIGPMMC_02254 or NAIGPMMC_02972 or NAIGPMMC_03228 or NAIGPMMC_03668 or NAIGPMMC_04047 or NAIGPMMC_04181 or NAIGPMMC_04279 or NAIGPMMC_04336
   MetaNetX MNXR143247

37. Murein L,D-endopeptidase (murein5px3p) (periplasm)
   H2O + Two disacharide linked murein units, pentapeptide corsslinked tripeptide (A2pm->A2pm) (middle of chain) -> Two linked disacharide pentapeptide and tripeptide murein units (uncrosslinked, middle of chain)  (periplasm)
   Genes: NAIGPMMC_00516 or NAIGPMMC_03453 or NAIGPMMC_03897 or NAIGPMMC_04120 or NAIGPMMC_04288
   MetaNetX MNXR143243

Genes: NAIGPMMC_00206, NAIGPMMC_03544, NAIGPMMC_03545, NAIGPMMC_03546, NAIGPMMC_03547, NAIGPMMC_01413, NAIGPMMC_01494, NAIGPMMC_01495, NAIGPMMC_01496, NAIGPMMC_01497, NAIGPMMC_01498, NAIGPMMC_03227, NAIGPMMC_03549, NAIGPMMC_01611, NAIGPMMC_02885, NAIGPMMC_02350, NAIGPMMC_02506, NAIGPMMC_04154, NAIGPMMC_04342, NAIGPMMC_03679, NAIGPMMC_03041, NAIGPMMC_01415, NAIGPMMC_01049, NAIGPMMC_01414, NAIGPMMC_04219, NAIGPMMC_00683, NAIGPMMC_01034, NAIGPMMC_01701, NAIGPMMC_02410, NAIGPMMC_03453, NAIGPMMC_04150, NAIGPMMC_00516, NAIGPMMC_03897, NAIGPMMC_04120, NAIGPMMC_04288, NAIGPMMC_02254, NAIGPMMC_02972, NAIGPMMC_03228, NAIGPMMC_03668, NAIGPMMC_04047, NAIGPMMC_04181, NAIGPMMC_04279, NAIGPMMC_04336, NAIGPMMC_04378

Subsystem: Murein Recycling